One subsystem of Lactobacillus brevis strain NPS-QW-145 (Tjmoutinho/Lactobacillus), a genome-scale metabolic model of Levilactobacillus brevis: 8 reactions and 5 genes.
The model file names no subsystems; reactions are grouped by the subsystem or pathway that their identifiers have in BiGG, VMH, KEGG or MetaCyc, so a group may be only a fragment of its pathway.

reaction | equation | compartment | EC | gene rule | PMID
5,10-methylenetetrahydrofolate:NADP+ oxidoreductase | NADP + 5-10-Methylenetetrahydrofolate ⇌ NADPH + 5-10-Methenyltetrahydrofolate | cytosol | 1.5.1.5 | 1580__SBML_DOTBSBML_DOT__peg_._1304 and 1580__SBML_DOTBSBML_DOT__peg_._1304 | -
5,10-Methenyltetrahydrofolate 5-hydrolase(decyclizing) | H2O + 5-10-Methenyltetrahydrofolate ⇌ H+ + 10-Formyltetrahydrofolate | cytosol | 3.5.4.9 | 1580__SBML_DOTBSBML_DOT__peg_._1450 or (1580__SBML_DOTBSBML_DOT__peg_._1304 and 1580__SBML_DOTBSBML_DOT__peg_._1304) | -
Formate:tetrahydrofolate ligase (ADP-forming) | ATP + Formate + Tetrahydrofolate ⇌ ADP + Phosphate + 10-Formyltetrahydrofolate | cytosol | 6.3.4.3 | 1580__SBML_DOTBSBML_DOT__peg_._1450 | -
5-Formyltetrahydrofolate:L-glutamate N-formiminotransferase | L-Glutamate + 5-Formyltetrahydrofolate ⇌ H+ + Tetrahydrofolate + N-Formyl-L-glutamate | cytosol | 2.1.2.5 | 1580__SBML_DOTBSBML_DOT__peg_._1317 | -
5,6,7,8-Tetrahydrofolate:NADP+ oxidoreductase | NADP + Tetrahydrofolate ⇌ NADPH + H+ + Dihydrofolate | cytosol | 1.5.1.3 | 1580__SBML_DOTBSBML_DOT__peg_._1522 | -
Dihydrofolate:NADP+ oxidoreductase | NADP + Dihydrofolate ⇌ NADPH + H+ + Folate | cytosol | 1.5.1.3 | 1580__SBML_DOTBSBML_DOT__peg_._1522 | -
5-Formyltetrahydrofolate cyclo-ligase (ADP-forming) | ATP + 5-Formyltetrahydrofolate → ADP + Phosphate + 5-10-Methenyltetrahydrofolate | cytosol | 6.3.3.2 | 1580__SBML_DOTBSBML_DOT__peg_._1283 | -
5-methyltetrahydrofolate:NADP+ oxidoreductase | NADPH + H+ + 5-10-Methylenetetrahydrofolate → NADP + 5-Methyltetrahydrofolate | cytosol | 1.5.1.20 | - | -

Subsystem: One carbon pool by folate